Carbon metabolism - Neisseria dumasiana
KEGG pathway ndu01200
Organism: Neisseria dumasiana (Prokaryotes > Bacteria > Betaproteobacteria > Neisseria)
Projected from a reference pathway through KEGG orthologs, so not all of it need apply to this organism.
Class: Pathway map

Carbon metabolism is the most basic aspect of life. This map presents an overall view of central carbon metabolism, where the number of carbons is shown for each compound denoted by a circle, excluding a cofactor (CoA, CoM, THF, or THMPT) that is replaced by an asterisk. The map contains carbon utilization pathways of glycolysis (map00010), pentose phosphate pathway (map00030), and citrate cycle (map00020), and six known carbon fixation pathways (map00710 and map00720) as well as some pathways of methane metabolism (map00680). The six carbon fixation pathways are: (1) reductive pentose phosphate cycle (Calvin cycle) in plants and cyanobacteria that perform oxygenic photosynthesis, (2) reductive citrate cycle in photosynthetic green sulfur bacteria and some chemolithoautotrophs, (3) 3-hydroxypropionate bi-cycle in photosynthetic green nonsulfur bacteria, two variants of 4-hydroxybutyrate pathways in Crenarchaeota called (4) hydroxypropionate-hydroxybutyrate cycle and (5) dicarboxylate-hydroxybutyrate cycle, and (6) reductive acetyl-CoA pathway in methanogenic bacteria.

Pentose phosphate pathway (Pentose phosphate cycle) (module M00004, complete in this genome)
1) beta-D-Glucose 6-phosphate => D-Glucono-1,5-lactone 6-phosphate. beta-D-Glucose 6-phosphate + NADP+ <=> D-Glucono-1,5-lactone 6-phosphate + NADPH + H+ (R02736, EC 1.1.1.363, 1.1.1.49). Catalysed by glucose-6-phosphate 1-dehydrogenase: zwf (LVJ88_05060). Alternatively: beta-D-Glucose 6-phosphate + NAD+ <=> D-Glucono-1,5-lactone 6-phosphate + NADH + H+ (R10907, EC 1.1.1.363). Catalysed by glucose-6-phosphate 1-dehydrogenase: zwf.
2) D-Glucono-1,5-lactone 6-phosphate => 6-Phospho-D-gluconate. D-Glucono-1,5-lactone 6-phosphate + H2O <=> 6-Phospho-D-gluconate (R02035, EC 3.1.1.31). Catalysed by 6-phosphogluconolactonase: pgl (LVJ88_05065).
3) 6-Phospho-D-gluconate => D-Ribulose 5-phosphate. 6-Phospho-D-gluconate + NADP+ <=> D-Ribulose 5-phosphate + CO2 + NADPH + H+ (R01528, EC 1.1.1.44). Catalysed by 6-phosphogluconate dehydrogenase: gnd (LVJ88_12365). Alternatively: 6-Phospho-D-gluconate + NAD+ <=> D-Ribulose 5-phosphate + CO2 + NADH + H+ (R10221, EC 1.1.1.343). Catalysed by 6-phosphogluconate dehydrogenase: gnd.
4) D-Ribulose 5-phosphate <=> D-Xylulose 5-phosphate (R01529, EC 5.1.3.1). Catalysed by ribulose-phosphate 3-epimerase: rpe (LVJ88_07075).
5) From the product of step 3: D-Ribulose 5-phosphate <=> D-Ribose 5-phosphate. D-Ribose 5-phosphate <=> D-Ribulose 5-phosphate (R01056, EC 5.3.1.6). Catalysed by ribose 5-phosphate isomerase A: rpiA (LVJ88_05810).
6) D-Ribose 5-phosphate + D-Xylulose 5-phosphate <=> Sedoheptulose 7-phosphate + D-Glyceraldehyde 3-phosphate. Sedoheptulose 7-phosphate + D-Glyceraldehyde 3-phosphate <=> D-Ribose 5-phosphate + D-Xylulose 5-phosphate (R01641, EC 2.2.1.1). Catalysed by transketolase: tkt (LVJ88_06260).
7) Sedoheptulose 7-phosphate + D-Glyceraldehyde 3-phosphate <=> D-Erythrose 4-phosphate + D-Fructose 6-phosphate (R08575, EC 2.2.1.2). Catalysed by transaldolase: tal (LVJ88_01420).
8) D-Erythrose 4-phosphate + D-Xylulose 5-phosphate <=> D-Fructose 6-phosphate + D-Glyceraldehyde 3-phosphate. D-Fructose 6-phosphate + D-Glyceraldehyde 3-phosphate <=> D-Erythrose 4-phosphate + D-Xylulose 5-phosphate (R01067, EC 2.2.1.1). Catalysed by transketolase: tkt.
9) D-Fructose 6-phosphate <=> alpha-D-Glucose 6-phosphate. alpha-D-Glucose 6-phosphate <=> D-Fructose 6-phosphate (R13199, EC 5.3.1.9). Catalysed by glucose-6-phosphate isomerase: pgi (LVJ88_01250), pgi (LVJ88_05080).
10) alpha-D-Glucose 6-phosphate <=> beta-D-Glucose 6-phosphate (R02739, EC 5.3.1.9). Catalysed by glucose-6-phosphate isomerase: pgi.

Citrate cycle (TCA cycle, Krebs cycle) (module M00009, complete in this genome)
1) Acetyl-CoA + Oxaloacetate <=> Citrate. Citrate + CoA <=> Acetyl-CoA + H2O + Oxaloacetate (R00351, EC 2.3.3.1, 2.3.3.5). Catalysed by citrate synthase: LVJ88_04175, gltA (LVJ88_04385); 2-methylcitrate synthase: prpC (LVJ88_09450).
2) Citrate => Isocitrate. Citrate <=> cis-Aconitate + H2O (R01325, EC 4.2.1.3). Catalysed by aconitate hydratase 2 / 2-methylisocitrate dehydratase: acnB (LVJ88_11060). Then: Isocitrate <=> cis-Aconitate + H2O (R01900, EC 4.2.1.3). Catalysed by aconitate hydratase 2 / 2-methylisocitrate dehydratase: acnB. Alternatively: Citrate <=> Isocitrate (R01324, EC 4.2.1.3). Catalysed by aconitate hydratase 2 / 2-methylisocitrate dehydratase: acnB.
3) Isocitrate => 2-Oxoglutarate. Isocitrate + NADP+ <=> Oxalosuccinate + NADPH + H+ (R01899, EC 1.1.1.42). Catalysed by isocitrate dehydrogenase: icd (LVJ88_07770). Then: Oxalosuccinate <=> 2-Oxoglutarate + CO2 (R00268, EC 1.1.1.42). Catalysed by isocitrate dehydrogenase: icd. Alternatively: Isocitrate + NADP+ <=> 2-Oxoglutarate + CO2 + NADPH + H+ (R00267, EC 1.1.1.42). Catalysed by isocitrate dehydrogenase: icd.
4) 2-Oxoglutarate + Enzyme N6-(lipoyl)lysine => [Dihydrolipoyllysine-residue succinyltransferase] S-succinyldihydrolipoyllysine. 2-Oxoglutarate + Thiamin diphosphate <=> 3-Carboxy-1-hydroxypropyl-ThPP + CO2 (R00621, EC 1.2.4.2). Catalysed by 2-oxoglutarate dehydrogenase E1 component: LVJ88_04390. Then: 3-Carboxy-1-hydroxypropyl-ThPP + Enzyme N6-(lipoyl)lysine <=> [Dihydrolipoyllysine-residue succinyltransferase] S-succinyldihydrolipoyllysine + Thiamin diphosphate (R03316, EC 1.2.4.2). Catalysed by 2-oxoglutarate dehydrogenase E1 component: LVJ88_04390. Alternatively: 2-Oxoglutarate + Enzyme N6-(lipoyl)lysine <=> [Dihydrolipoyllysine-residue succinyltransferase] S-succinyldihydrolipoyllysine + CO2 (R01700, EC 1.2.4.2). Catalysed by 2-oxoglutarate dehydrogenase E1 component: LVJ88_04390.
5) [Dihydrolipoyllysine-residue succinyltransferase] S-succinyldihydrolipoyllysine => Succinyl-CoA + Enzyme N6-(dihydrolipoyl)lysine. Succinyl-CoA + Enzyme N6-(dihydrolipoyl)lysine <=> CoA + [Dihydrolipoyllysine-residue succinyltransferase] S-succinyldihydrolipoyllysine (R02570, EC 2.3.1.61). Catalysed by 2-oxoglutarate dehydrogenase E2 component (dihydrolipoamide succinyltransferase): odhB (LVJ88_04395).
6) Enzyme N6-(dihydrolipoyl)lysine => Enzyme N6-(lipoyl)lysine. Enzyme N6-(dihydrolipoyl)lysine + NAD+ <=> Enzyme N6-(lipoyl)lysine + NADH + H+ (R07618, EC 1.8.1.4). Catalysed by dihydrolipoyl dehydrogenase: lpdA (LVJ88_04405), LVJ88_05740.
7) Succinyl-CoA <=> Succinate. Succinyl-CoA + Acetate <=> Acetyl-CoA + Succinate (R10343, EC 2.8.3.18). Catalysed by succinyl-CoA:acetate CoA-transferase: LVJ88_06625.
8) Succinate <=> Fumarate. Quinone + Succinate <=> Hydroquinone + Fumarate (R02164, EC 1.3.5.1). Catalysed by succinate dehydrogenase flavoprotein subunit: sdhA (LVJ88_04370); succinate dehydrogenase iron-sulfur subunit: LVJ88_04375; succinate dehydrogenase cytochrome b subunit: sdhC (LVJ88_04360); succinate dehydrogenase membrane anchor subunit: sdhD (LVJ88_04365).
9) Fumarate <=> (S)-Malate. (S)-Malate <=> Fumarate + H2O (R01082, EC 4.2.1.2). Catalysed by fumarate hydratase, class I: LVJ88_01955; fumarate hydratase, class II: fumC (LVJ88_01965).
10) (S)-Malate <=> Oxaloacetate. (S)-Malate + NAD+ <=> Oxaloacetate + NADH + H+ (R00342, EC 1.1.1.37). Catalysed by malate dehydrogenase: LVJ88_04355.

Glycolysis, core module involving three-carbon compounds (module M00002, complete in this genome)
1) Glycerone phosphate <=> D-Glyceraldehyde 3-phosphate. D-Glyceraldehyde 3-phosphate <=> Glycerone phosphate (R01015, EC 5.3.1.1). Catalysed by triosephosphate isomerase (TIM): tpiA (LVJ88_08025).
2) D-Glyceraldehyde 3-phosphate <=> 3-Phospho-D-glyceroyl phosphate. D-Glyceraldehyde 3-phosphate + Orthophosphate + NAD+ <=> 3-Phospho-D-glyceroyl phosphate + NADH + H+ (R01061, EC 1.2.1.12). Catalysed by glyceraldehyde 3-phosphate dehydrogenase (phosphorylating): gap (LVJ88_07835), gap (LVJ88_12435).
3) 3-Phospho-D-glyceroyl phosphate <=> 3-Phospho-D-glycerate. ATP + 3-Phospho-D-glycerate <=> ADP + 3-Phospho-D-glyceroyl phosphate (R01512, EC 2.7.2.3). Catalysed by phosphoglycerate kinase: LVJ88_12240.
4) 3-Phospho-D-glycerate <=> 2-Phospho-D-glycerate. 2-Phospho-D-glycerate <=> 3-Phospho-D-glycerate (R01518, EC 5.4.2.11). Catalysed by 2,3-bisphosphoglycerate-dependent phosphoglycerate mutase: LVJ88_00770.
5) 2-Phospho-D-glycerate <=> Phosphoenolpyruvate. 2-Phospho-D-glycerate <=> Phosphoenolpyruvate + H2O (R00658, EC 4.2.1.11). Catalysed by enolase 1/2/3: eno (LVJ88_02280).
6) Phosphoenolpyruvate => Pyruvate. ATP + Pyruvate <=> ADP + Phosphoenolpyruvate (R00200, EC 2.7.1.40). Catalysed by pyruvate kinase: pyk (LVJ88_11525).

Methylcitrate cycle (module M00982, complete in this genome)
1) Oxaloacetate + Propanoyl-CoA <=> 2-Methylcitrate. 2-Methylcitrate + CoA <=> Propanoyl-CoA + Oxaloacetate + H2O (R00931, EC 2.3.3.5). Catalysed by 2-methylcitrate synthase: prpC.
2) 2-Methylcitrate => 2-Methyl-trans-aconitate. 2-Methylcitrate <=> 2-Methyl-trans-aconitate + H2O (R11263, EC 4.2.1.117). Catalysed by 2-methylcitrate dehydratase (2-methyl-trans-aconitate forming): acnD (LVJ88_09465).
3) 2-Methyl-trans-aconitate <=> (Z)-But-2-ene-1,2,3-tricarboxylate (R11264, EC 5.3.3.-). Catalysed by 2-methylaconitate isomerase: prpF (LVJ88_03315).
4) (Z)-But-2-ene-1,2,3-tricarboxylate <=> (2S,3R)-3-Hydroxybutane-1,2,3-tricarboxylate. (2S,3R)-3-Hydroxybutane-1,2,3-tricarboxylate <=> (Z)-But-2-ene-1,2,3-tricarboxylate + H2O (R04425, EC 4.2.1.99). Catalysed by aconitate hydratase 2 / 2-methylisocitrate dehydratase: acnB.
5) (2S,3R)-3-Hydroxybutane-1,2,3-tricarboxylate <=> Succinate. (2S,3R)-3-Hydroxybutane-1,2,3-tricarboxylate <=> Pyruvate + Succinate (R00409, EC 4.1.3.30). Catalysed by isocitrate/methylisocitrate lyase: LVJ88_00135; methylisocitrate lyase: prpB (LVJ88_09440).
6) Succinate <=> Fumarate. Reaction R02164 (sdhA, LVJ88_04375, sdhC, sdhD), as in step 8 of module M00009.
7) Fumarate <=> (S)-Malate. Reaction R01082 (LVJ88_01955, fumC), as in step 9 of module M00009.
8) (S)-Malate <=> Oxaloacetate. Reaction R00342 (LVJ88_04355), as in step 10 of module M00009.

Glyoxylate cycle (module M00012, complete in this genome)
1) Acetyl-CoA + Oxaloacetate <=> Citrate. Reaction R00351 (LVJ88_04175, gltA, prpC), as in step 1 of module M00009.
2) Citrate => cis-Aconitate. Reaction R01325 (acnB), as in step 2 of module M00009.
3) cis-Aconitate => Isocitrate. Reaction R01900 (acnB), as in step 2 of module M00009.
4) Isocitrate => Glyoxylate. Isocitrate <=> Succinate + Glyoxylate (R00479, EC 4.1.3.1). Catalysed by isocitrate/methylisocitrate lyase: LVJ88_00135.
5) Acetyl-CoA + Glyoxylate <=> (S)-Malate. (S)-Malate + CoA <=> Acetyl-CoA + H2O + Glyoxylate (R00472, EC 2.3.3.9). Catalysed by malate synthase: LVJ88_09435.
6) (S)-Malate <=> Oxaloacetate. Reaction R00342 (LVJ88_04355), as in step 10 of module M00009.

Entner-Doudoroff pathway, glucose-6P => glyceraldehyde-3P + pyruvate (module M00008, complete in this genome)
1) beta-D-Glucose 6-phosphate => D-Glucono-1,5-lactone 6-phosphate. Reaction R02736 (zwf), as in step 1 of module M00004.
2) D-Glucono-1,5-lactone 6-phosphate => 6-Phospho-D-gluconate. Reaction R02035 (pgl), as in step 2 of module M00004.
3) 6-Phospho-D-gluconate => 2-Dehydro-3-deoxy-6-phospho-D-gluconate. 6-Phospho-D-gluconate <=> 2-Dehydro-3-deoxy-6-phospho-D-gluconate + H2O (R02036, EC 4.2.1.12). Catalysed by phosphogluconate dehydratase: edd (LVJ88_05055).
4) 2-Dehydro-3-deoxy-6-phospho-D-gluconate <=> D-Glyceraldehyde 3-phosphate + Pyruvate (R05605, EC 4.1.2.14). Catalysed by 2-dehydro-3-deoxyphosphogluconate aldolase / (4S)-4-hydroxy-2-oxoglutarate aldolase: LVJ88_05050.

Glycine cleavage system (module M00621, complete in this genome)
1) Glycine + Lipoylprotein <=> [Protein]-S8-aminomethyldihydrolipoyllysine + CO2 (R03425, EC 1.4.4.2). Catalysed by glycine cleavage system P protein (glycine dehydrogenase): gcvP (LVJ88_02730).
2) [Protein]-S8-aminomethyldihydrolipoyllysine + Tetrahydrofolate <=> Dihydrolipoylprotein + 5,10-Methylenetetrahydrofolate + Ammonia (R04125, EC 2.1.2.10). Catalysed by glycine cleavage system T protein (aminomethyltransferase): gcvT (LVJ88_08315).
3) Dihydrolipoylprotein => Lipoylprotein. Dihydrolipoylprotein + NAD+ <=> Lipoylprotein + NADH + H+ (R03815, EC 1.8.1.4). Catalysed by dihydrolipoyl dehydrogenase: lpdA, LVJ88_05740.
4) From the substrate of step 2: Glycine + Tetrahydrofolate => Ammonia + 5,10-Methylenetetrahydrofolate. Glycine + Tetrahydrofolate + NAD+ <=> 5,10-Methylenetetrahydrofolate + Ammonia + CO2 + NADH + H+ (R01221, EC 1.4.1.27). Catalysed by glycine cleavage system P protein (glycine dehydrogenase): gcvP; dihydrolipoyl dehydrogenase: lpdA, LVJ88_05740; glycine cleavage system T protein (aminomethyltransferase): gcvT; glycine cleavage system H protein: gcvH (LVJ88_08300).

Cysteine biosynthesis, serine => cysteine (module M00021, complete in this genome)
1) L-Serine => O-Acetyl-L-serine. L-Serine + Acetyl-CoA <=> O-Acetyl-L-serine + CoA (R00586, EC 2.3.1.30). Catalysed by serine O-acetyltransferase: cysE (LVJ88_01950).
2) O-Acetyl-L-serine + Hydrogen sulfide => L-Cysteine. O-Acetyl-L-serine + Hydrogen sulfide <=> L-Cysteine + Acetate (R00897, EC 2.5.1.47). Catalysed by cysteine synthase: cysK (LVJ88_06790).

Phosphate acetyltransferase-acetate kinase pathway, acetyl-CoA => acetate (module M00579, complete in this genome)
1) Acetyl-CoA <=> Acetyl phosphate. Acetyl-CoA + Orthophosphate <=> CoA + Acetyl phosphate (R00230, EC 2.3.1.8). Catalysed by phosphate acetyltransferase: pta (LVJ88_08550).
2) Acetyl phosphate <=> Acetate. ATP + Acetate <=> ADP + Acetyl phosphate (R00315, EC 2.7.2.1). Catalysed by acetate kinase: LVJ88_03505, LVJ88_04555.

Reductive pentose phosphate cycle (Calvin cycle) (module M00165, partly present)
1) CO2 + D-Ribulose 1,5-bisphosphate => 3-Phospho-D-glycerate. Reaction R00024. No gene is listed for this step.
2) 3-Phospho-D-glycerate <=> 3-Phospho-D-glyceroyl phosphate. Reaction R01512 (LVJ88_12240), as in step 3 of module M00002.
3) 3-Phospho-D-glyceroyl phosphate <=> D-Glyceraldehyde 3-phosphate. Reaction R01061 (gap), as in step 2 of module M00002.
4) D-Glyceraldehyde 3-phosphate <=> Glycerone phosphate. Reaction R01015 (tpiA), as in step 1 of module M00002.
5) D-Glyceraldehyde 3-phosphate + Glycerone phosphate <=> D-Fructose 1,6-bisphosphate. D-Fructose 1,6-bisphosphate <=> Glycerone phosphate + D-Glyceraldehyde 3-phosphate (R01068, EC 4.1.2.13). Catalysed by fructose-bisphosphate aldolase, class II: fba (LVJ88_02015).
6) D-Fructose 1,6-bisphosphate => D-Fructose 6-phosphate. D-Fructose 1,6-bisphosphate + H2O <=> D-Fructose 6-phosphate + Orthophosphate (R00762, EC 3.1.3.11). Catalysed by fructose-1,6-bisphosphatase I: LVJ88_04500.
7) D-Fructose 6-phosphate + D-Glyceraldehyde 3-phosphate <=> D-Erythrose 4-phosphate + D-Xylulose 5-phosphate. Reaction R01067 (tkt), as in step 8 of module M00004.
8) D-Erythrose 4-phosphate + Glycerone phosphate => Sedoheptulose 1,7-bisphosphate. Sedoheptulose 1,7-bisphosphate <=> Glycerone phosphate + D-Erythrose 4-phosphate (R01829, EC 4.1.2.13). Catalysed by fructose-bisphosphate aldolase, class II: fba.
9) From the product of step 7: D-Erythrose 4-phosphate + D-Fructose 6-phosphate <=> Sedoheptulose 7-phosphate + D-Glyceraldehyde 3-phosphate. Reaction R08575 (tal), as in step 7 of module M00004.
10) From the product of step 8: Sedoheptulose 1,7-bisphosphate => Sedoheptulose 7-phosphate. Reaction R01845. No gene is listed for this step.
11) Sedoheptulose 7-phosphate + D-Glyceraldehyde 3-phosphate <=> D-Ribose 5-phosphate + D-Xylulose 5-phosphate. Reaction R01641 (tkt), as in step 6 of module M00004.
12) D-Ribose 5-phosphate <=> D-Ribulose 5-phosphate. Reaction R01056 (rpiA), as in step 5 of module M00004.
13) From the product of step 11: D-Xylulose 5-phosphate <=> D-Ribulose 5-phosphate. Reaction R01529 (rpe), as in step 4 of module M00004.
14) D-Ribulose 5-phosphate => D-Ribulose 1,5-bisphosphate. Reaction R01523. No gene is listed for this step.

Formaldehyde assimilation, serine pathway (module M00346, partly present)
1) Glycine => L-Serine. 5,10-Methylenetetrahydrofolate + Glycine + H2O <=> Tetrahydrofolate + L-Serine (R00945, EC 2.1.2.1). Catalysed by glycine hydroxymethyltransferase: LVJ88_03765.
2) L-Serine => Hydroxypyruvate. Reaction R00588. No gene is listed for this step.
3) Hydroxypyruvate => D-Glycerate. D-Glycerate + NAD+ <=> Hydroxypyruvate + NADH + H+ (R01388, EC 1.1.1.29). Catalysed by glycerate dehydrogenase: LVJ88_12290.
4) D-Glycerate => 2-Phospho-D-glycerate. Reaction R08572. No gene is listed for this step.
5) 2-Phospho-D-glycerate <=> Phosphoenolpyruvate. Reaction R00658 (eno), as in step 5 of module M00002.
6) Phosphoenolpyruvate => Oxaloacetate. Orthophosphate + Oxaloacetate <=> H2O + Phosphoenolpyruvate + CO2 (R00345, EC 4.1.1.31). Catalysed by phosphoenolpyruvate carboxylase: ppc (LVJ88_02690).
7) Oxaloacetate <=> (S)-Malate. Reaction R00342 (LVJ88_04355), as in step 10 of module M00009.
8) (S)-Malate => L-Malyl-CoA. Reaction R01256. No gene is listed for this step.
9) L-Malyl-CoA <=> Glyoxylate. Reaction R00473. No gene is listed for this step.
10) Glyoxylate => Glycine. Reaction R00588. No gene is listed for this step.

Serine biosynthesis, glycerate-3P => serine (module M00020, partly present)
1) 3-Phospho-D-glycerate => 3-Phosphonooxypyruvate. Reaction R01513. No gene is listed for this step.
2) 3-Phosphonooxypyruvate => O-Phospho-L-serine. O-Phospho-L-serine + 2-Oxoglutarate <=> 3-Phosphonooxypyruvate + L-Glutamate (R04173, EC 2.6.1.52). Catalysed by phosphoserine aminotransferase: serC (LVJ88_05875).
3) O-Phospho-L-serine => L-Serine. O-Phospho-L-serine + H2O <=> L-Serine + Orthophosphate (R00582, EC 3.1.3.3). Catalysed by phosphoserine phosphatase: serB (LVJ88_07840); phosphoserine / homoserine phosphotransferase: thrH (LVJ88_09210).

Further reactions
  Acetyl-CoA => Malonyl-CoA. ATP + Acetyl-CoA + HCO3- <=> ADP + Orthophosphate + Malonyl-CoA (R00742, EC 6.4.1.2). Catalysed by acetyl-CoA carboxylase, biotin carboxylase subunit: accC (LVJ88_00445); acetyl-CoA carboxylase carboxyl transferase subunit alpha: LVJ88_04145; acetyl-CoA carboxylase carboxyl transferase subunit beta: accD (LVJ88_10390); acetyl-CoA carboxylase biotin carboxyl carrier protein: accB (LVJ88_00450).
  Pyruvate => Phosphoenolpyruvate. ATP + Pyruvate + H2O <=> AMP + Phosphoenolpyruvate + Orthophosphate (R00199, EC 2.7.9.2). Catalysed by pyruvate, water dikinase: ppsA (LVJ88_06315).
  alpha-D-Glucose => alpha-D-Glucose 6-phosphate. ATP + alpha-D-Glucose <=> ADP + alpha-D-Glucose 6-phosphate (R01786, EC 2.7.1.2). Catalysed by glucokinase: LVJ88_05070.
  Hydrogen peroxide => Oxygen. 2 Hydrogen peroxide <=> Oxygen + 2 H2O (R00009, EC 1.11.1.6). Catalysed by catalase: LVJ88_01315.
  Formate + Tetrahydrofolate => 10-Formyltetrahydrofolate. Tetrahydrofolate + Formate + ATP <=> ADP + Orthophosphate + 10-Formyltetrahydrofolate (R00943, EC 6.3.4.3). Catalysed by formate--tetrahydrofolate ligase: LVJ88_10165.
  10-Formyltetrahydrofolate => 5,10-Methenyltetrahydrofolate. 5,10-Methenyltetrahydrofolate + H2O <=> 10-Formyltetrahydrofolate + H+ (R01655, EC 3.5.4.9). Catalysed by methylenetetrahydrofolate dehydrogenase (NADP+) / methenyltetrahydrofolate cyclohydrolase: folD (LVJ88_11555).
  5,10-Methenyltetrahydrofolate => 5,10-Methylenetetrahydrofolate. 5,10-Methylenetetrahydrofolate + NADP+ <=> 5,10-Methenyltetrahydrofolate + NADPH (R01220, EC 1.5.1.5). Catalysed by methylenetetrahydrofolate dehydrogenase (NADP+) / methenyltetrahydrofolate cyclohydrolase: folD.
  5,10-Methylenetetrahydrofolate => 5-Methyltetrahydrofolate. 5-Methyltetrahydrofolate + NAD+ <=> 5,10-Methylenetetrahydrofolate + NADH + H+ (R07168, EC 1.5.1.54). Catalysed by methylenetetrahydrofolate reductase (NADH): metF (LVJ88_06665).
  (S)-Malate <=> Pyruvate + CO2. (S)-Malate + NADP+ <=> Pyruvate + CO2 + NADPH + H+ (R00216, EC 1.1.1.40). Catalysed by malate dehydrogenase (oxaloacetate-decarboxylating)(NADP+): LVJ88_04960.
  D-Ribose 5-phosphate <=> 5-Phospho-alpha-D-ribose 1-diphosphate. ATP + D-Ribose 5-phosphate <=> AMP + 5-Phospho-alpha-D-ribose 1-diphosphate (R01049, EC 2.7.6.1). Catalysed by ribose-phosphate pyrophosphokinase: LVJ88_02910.
  Pyruvate => Acetyl-CoA. Pyruvate + CoA + NAD+ <=> Acetyl-CoA + CO2 + NADH + H+ (R00209, EC 1.2.1.104). Catalysed by pyruvate dehydrogenase E1 component: aceE (LVJ88_03410); dihydrolipoyl dehydrogenase: lpdA, LVJ88_05740; pyruvate dehydrogenase E2 component (dihydrolipoyllysine-residue acetyltransferase): aceF (LVJ88_03415).
  2-Oxoglutarate => Succinyl-CoA. 2-Oxoglutarate + CoA + NAD+ <=> Succinyl-CoA + CO2 + NADH + H+ (R08549, EC 1.2.1.105). Catalysed by 2-oxoglutarate dehydrogenase E1 component: LVJ88_04390; dihydrolipoyl dehydrogenase: lpdA, LVJ88_05740; 2-oxoglutarate dehydrogenase E2 component (dihydrolipoamide succinyltransferase): odhB.
  alpha-D-Glucose 6-phosphate <=> beta-D-Fructose 6-phosphate (R02740, EC 5.3.1.9). Catalysed by glucose-6-phosphate isomerase: pgi.
  L-Serine => Ammonia + Pyruvate. L-Serine <=> Pyruvate + Ammonia (R00220, EC 4.3.1.19). Catalysed by threonine dehydratase: ilvA (LVJ88_04100).
  D-Gluconic acid => 6-Phospho-D-gluconate. ATP + D-Gluconic acid <=> ADP + 6-Phospho-D-gluconate (R01737, EC 2.7.1.12). Catalysed by gluconokinase: LVJ88_01730.
  Formaldehyde => Formate. S-Formylglutathione + H2O <=> Formate + Glutathione (R00527, EC 3.1.2.12). Catalysed by S-formylglutathione hydrolase: fghA (LVJ88_12345).

Modules complete in this genome
  Cysteine biosynthesis, serine => cysteine (M00021)
  Citrate cycle, first carbon oxidation, oxaloacetate => 2-oxoglutarate (M00010)
  Citrate cycle, second carbon oxidation, 2-oxoglutarate => oxaloacetate (M00011)
  Glyoxylate cycle (M00012)
  Glycolysis, core module involving three-carbon compounds (M00002)
  Pentose phosphate pathway (Pentose phosphate cycle) (M00004)
  PRPP biosynthesis, ribose-5P => PRPP (M00005)
  Pentose phosphate pathway, oxidative phase, glucose-6P => ribulose-5P (M00006)
  Pentose phosphate pathway, non-oxidative phase, fructose-6P => ribose-5P (M00007)
  Entner-Doudoroff pathway, glucose-6P => glyceraldehyde-3P + pyruvate (M00008)
  Citrate cycle (TCA cycle, Krebs cycle) (M00009)
  Glycine cleavage system (M00621)
  Phosphate acetyltransferase-acetate kinase pathway, acetyl-CoA => acetate (M00579)
  CAM (Crassulacean acid metabolism), dark (M00168)
  Pyruvate oxidation, pyruvate => acetyl-CoA (M00307)
  Methylcitrate cycle (M00982)
